Organism: Saccharomyces cerevisiae
Category: Metabolite Pathway / Metabolic

Steps
1. Hydrogen Ion + Glycerone phosphate + NADPH => NADP + Glycerol 3-phosphate
2. (2E)-Hexadecenoyl-CoA + Glycerol 3-phosphate => Coenzyme A + 1-palmitoylglycerol 3-phosphate; catalysed by Glycerol-3-phosphate O-acyltransferase (GPT2, SCT1)
3. Palmityl-CoA + 1-palmitoylglycerol 3-phosphate => Coenzyme A + PA(12:0/18:1(11Z)); catalysed by oleoyl-CoA: lysophosphatidate acyltransferase (LOA1, ALE1, TGL4, SLC1, TGL5)
4. Transport: PA(12:0/18:1(11Z)) [Mitochondrial Outer Membrane] => PA(12:0/18:1(11Z)) [Inner Membrane]; transporter: Ups1/Mdm35p heterodimer (UPS1, MDM35)
5. Transport: PA(12:0/18:1(11Z)) [Endoplasmic Reticulum] => PA(12:0/18:1(11Z)) [Mitochondrial Outer Membrane]; transporter: ERMES COMPLEX (MMM1, MDM12, MDM10, MDM34)
6. PA(12:0/18:1(11Z)) + Cytidine triphosphate + Hydrogen Ion => CDP-DG(12:0/18:1(11Z)) + Pyrophosphate; catalysed by Phosphatidate cytidylyltransferase (CDS1, TAM41); EC 2.7.7.41
7. CDP-DG(12:0/18:1(11Z)) + Glycerol 3-phosphate => Cytidine monophosphate + Hydrogen Ion + PGP(12:0/18:1(11Z)); catalysed by CDP-diacylglycerol--glycerol-3-phosphate 3-phosphatidyltransferase (PGS1); EC 2.7.8.5
8. Water + PGP(12:0/18:1(11Z)) => PG(12:0/18:1(11Z)) + Phosphate; catalysed by Phosphatidylglycerophosphatase GEP4, mitochondrial (GEP4); EC 3.1.3.27
9. PG(12:0/18:1(11Z)) + CDP-DG(18:1(11Z)/18:1(11Z)) => Cytidine monophosphate + CL(12:0/18:1(11Z)/18:1(11Z)/18:1(11Z)) + Hydrogen Ion; catalysed by Cardiolipin synthase (CMP-forming) (CRD1); EC 2.7.8.41
10. CL(12:0/18:1(11Z)/18:1(11Z)/18:1(11Z)) => CL(12:0/18:1(11Z)/18:1(11Z)/18:1(11Z)) (the change is not specified)
11. CL(12:0/18:1(11Z)/18:1(11Z)/18:1(11Z)) => 1-MLCL(0:0/16:0/16:0/16:0); catalysed by lipase Cldp1 (CENPK1137D_3078)
12. 1-MLCL(0:0/16:0/16:0/16:0) => 2-MLCL(16:0/16:0/16:0/0:0)
13. 2-MLCL(16:0/16:0/16:0/0:0) => 2-MLCL(16:0/16:0/16:0/0:0) (the change is not specified)
14. 2-MLCL(16:0/16:0/16:0/0:0) => CL(12:0/18:1(11Z)/18:1(11Z)/18:1(11Z)); catalysed by transacylase Taz1p (CENPK1137D_1833)

Proteins
Glycerol-3-phosphate O-acyltransferase 2 (GPT2, P36148); Glycerol-3-phosphate O-acyltransferase 1 (SCT1, P32784); acyl-CoA:lyso-phospholipid acyltransferase (ALE1, Q08548); Probable 1-acyl-sn-glycerol-3-phosphate acyltransferase (SLC1, P33333); Lipase 4 (TGL4, P36165); Lysophosphatidic acid:oleoyl-CoA acyltransferase 1 (LOA1, Q06508); Lipase 5 (TGL5, Q12043); CDP-diacylglycerol--glycerol-3-phosphate 3-phosphatidyltransferase (PGS1, P25578); Phosphatidate cytidylyltransferase, mitochondrial (TAM41, P53230); Phosphatidylglycerophosphatase GEP4, mitochondrial (GEP4, P38812); Protein UPS1, mitochondrial (UPS1, Q05776); Mitochondrial distribution and morphology protein 34 (MDM34, P53083); Phosphatidate cytidylyltransferase (CDS1, P38221); Mitochondrial distribution and morphology protein 35 (MDM35, O60200); Maintenance of mitochondrial morphology protein 1 (MMM1, P41800); Mitochondrial distribution and morphology protein 10 (MDM10, P18409); Mitochondrial distribution and morphology protein 12 (MDM12, Q92328); Cardiolipin synthase (CMP-forming) (CRD1, Q07560); lipase Cldp1 (CENPK1137D_3078, N1P9W4); transacylase Taz1p (CENPK1137D_1833, N1NWI7)

Metabolites
(2E)-Hexadecenoyl-CoA; 1-MLCL(0:0/16:0/16:0/16:0); 1-palmitoylglycerol 3-phosphate; 2-MLCL(16:0/16:0/16:0/0:0); CDP-DG(12:0/18:1(11Z)); CDP-DG(18:1(11Z)/18:1(11Z)); CL(12:0/18:1(11Z)/18:1(11Z)/18:1(11Z)); Coenzyme A; Cytidine monophosphate; Cytidine triphosphate; Glycerol 3-phosphate; Glycerone phosphate; Hydrogen Ion; NADP; NADPH; PA(12:0/18:1(11Z)); PG(12:0/18:1(11Z)); PGP(12:0/18:1(11Z)); Palmityl-CoA; Phosphate; Pyrophosphate; Water

Summary
The biosynthesis of cardiolipin (CL) begins in the endoplasmic reticulum. Glycerone phosphate interacts with an NADPH resulting in the release of NADP and glycerol 3-phosphate. Glycerol 3-phosphate reacts with glycerol-3-phosphate O-acyltransferase resulting in the release of 1-acyl-sn-glycerol 3-phosphate (lysophosphatidic acid or LysoPA). The resulting compound reacts with an acyl-CoA via lysophosphatidate acyltransferase, resulting in the release of a phosphatidic acid (PA or 1,2-diacyl-sn-glycerol 3-phosphate). Phosphatidic acid is transported to the mitochondrial outer membrane. Once in, it gets transported into the mitochondrial inner membrane. The phosphatidic acid reacts with cytidine triphosphate through a phosphatidate cytidyltransferase resulting in the release of a CDP-diacylglycerol (CDP-DG). The resulting compound reacts with a glycerol 3-phosphate through a CDP-diacylglycerol-glycerol-3-phosphate 3-phosphatidyltransferase resulting in the release of cytidine monophosphate and phosphatidylglycerophosphate (PGP). PGP reacts with phosphatidylglycerophosphatase GEP4 resulting in the release of phosphatidylglycerol (PG). PG reacts with a CDP-DG through a cardiolipin synthase resulting in the release of CL and cytidine monophosphate. Cardiolipin remodelling begins with the removal of an acyl chain to form 1-monolysocardiolipin (1-MLCL) via the lipase Cld1p. This is followed by the enzyme Taz1p transferring an acyl chain from a phospholipid (e.g. phosphatidylcholine) to reform cardiolipin.

References
PMID 8196651, PMID 7961476, PMID 15210723, PMID 7476212, PMID 8789261, PMID 9169874, PMID 11544256, PMID 8196765, PMID 24374639, PMID 7608137, PMID 1332308, PMID 8972579, PMID 8203164

Pathway: Cardiolipin Biosynthesis CL(12:0/18:1(11Z)/18:1(11Z)/18:1(11Z)) (SMP0007099, PW007957)